# Cardiolipin Biosynthesis CL(18:2(9Z,12Z)/20:2(11Z,14Z)/18:0/14:0) (PW301580)

Organism: Mus musculus
Category: Metabolic
Propagated by homology from PW219654

## Summary
Cardiolipin (CL) is an important component of the inner mitochondrial membrane where it constitutes about 20% of the total lipid composition. It is essential for the optimal function of numerous enzymes that are involved in mitochondrial energy metabolism (Wikipedia). Cardiolipin biosynthesis occurs mainly in the mitochondria, but there also exists an alternative synthesis route for CDP-diacylglycerol that takes place in the endoplasmic reticulum. This second route may supplement this pathway. All membrane-localized enzymes are coloured dark green in the image. First, dihydroxyacetone phosphate (or glycerone phosphate) from glycolysis is used by the cytosolic enzyme glycerol-3-phosphate dehydrogenase [NAD(+)] to synthesize sn-glycerol 3-phosphate. Second, the mitochondrial outer membrane enzyme glycerol-3-phosphate acyltransferase esterifies an acyl-group to the sn-1 position of sn-glycerol 3-phosphate to form 1-acyl-sn-glycerol 3-phosphate (lysophosphatidic acid or LPA). Third, the enzyme 1-acyl-sn-glycerol-3-phosphate acyltransferase converts LPA into phosphatidic acid (PA or 1,2-diacyl-sn-glycerol 3-phosphate) by esterifying an acyl-group to the sn-2 position of the glycerol backbone. PA is then transferred to the inner mitochondrial membrane to continue cardiolipin synthesis. Fourth, magnesium-dependent phosphatidate cytidylyltransferase catalyzes the conversion of PA into CDP-diacylglycerol. Fifth, CDP-diacylglycerol--glycerol-3-phosphate 3-phosphatidyltransferase synthesizes phosphatidylglycerophosphate (PGP). Sixth, phosphatidylglycerophosphatase and protein-tyrosine phosphatase dephosphorylates PGP to form phosphatidylglycerol (PG). Last, cardiolipin synthase catalyzes the synthesis of cardiolipin by transferring a phosphatidyl group from a second CDP-diacylglycerol to PG. It requires a divalent metal cation cofactor.

## Proteins
Glycerol-3-phosphate dehydrogenase [NAD(+)], cytoplasmic (Gpd1, P13707); Glycerol-3-phosphate dehydrogenase [NAD(+)], cytoplasmic (Gpd1, Q5DTS5); 1-Acyl-sn-glycerol-3-phosphate acyltransferase epsilon (Agpat5, Q9D1E8); 1-acyl-sn-glycerol-3-phosphate acyltransferase epsilon (Agpat5, Q8CGN6); Phosphatidate cytidylyltransferase 2 (Cds2, Q99L43); Phosphatidate cytidylyltransferase 2 (Cds2, Q6NSU1); CDP-diacylglycerol--glycerol-3-phosphate 3-phosphatidyltransferase, mitochondrial (Pgs1, Q8BHF7); CDP-diacylglycerol--glycerol-3-phosphate 3-phosphatidyltransferase, mitochondrial (Pgs1, Q8R4R7); Phosphatidylglycerophosphatase and protein-tyrosine phosphatase 1 (Ptpmt1, Q66GT5); Phosphatidylglycerophosphatase and protein-tyrosine phosphatase 1 (Ptpmt1, Q9D622); Glycerol-3-phosphate acyltransferase; Cardiolipin synthase

## Genes in the diagram
Gpam, Crls1

## Metabolites
CDP-DG(18:0/14:0); Coenzyme A; Cytidine monophosphate; Cytidine triphosphate; Dihydroxyacetone phosphate; Eicosadienoyl-CoA; Glycerol 3-phosphate; Hydrogen Ion; Linoleoyl-CoA; LysoPA(18:2(9Z,12Z)/0:0); NAD; NADH; PA(18:2(9Z,12Z)/20:2(11Z,14Z)); PG(16:0/16:0); Phosphate; Pyrophosphate; Water

## Reactions among these elements
1. Dihydroxyacetone phosphate + NADH => Glycerol 3-phosphate + NAD; catalyst: Glycerol-3-phosphate dehydrogenase [NAD(+)], cytoplasmic (Gpd1)
2. Linoleoyl-CoA + Glycerol 3-phosphate => Coenzyme A + LysoPA(18:2(9Z,12Z)/0:0); catalyst: Glycerol-3-phosphate acyltransferase (Gpam), glycerol-3-phosphate acyltransferase
3. LysoPA(18:2(9Z,12Z)/0:0) + Eicosadienoyl-CoA => Coenzyme A + PA(18:2(9Z,12Z)/20:2(11Z,14Z)); catalyst: 1-Acyl-sn-glycerol-3-phosphate acyltransferase epsilon